Model Exported from COBRA Toolbox (emilpaulitz/PCM): Cyanoamino acid metabolism
Organism: an organism or community that the file does not name
7 reactions and 16 genes.

reaction | equation | compartment | EC | gene rule | PMID
beta-D-glucoside glucohydrolase | H2O, water + Linamarin -> beta-D-Glucose + Acetone cyanohydrin | chloroplast | 3.2.1.21 | CFC21_026614 or CFC21_026615 or CFC21_026618 or CFC21_033114 or CFC21_033119 or CFC21_073769 | -
beta-D-glucoside glucohydrolase | H2O, water + Dhurrin -> beta-D-Glucose + (S)-4-Hydroxymandelonitrile | chloroplast | 3.2.1.21 | CFC21_026614 or CFC21_026615 or CFC21_026618 or CFC21_033114 or CFC21_033119 or CFC21_073769 | -
beta-D-glucoside glucohydrolase | H2O, water + Lotaustralin -> beta-D-Glucose + (2R)-2-Hydroxy-2-methylbutanenitrile | chloroplast | 3.2.1.21 | CFC21_026614 or CFC21_026615 or CFC21_026618 or CFC21_033114 or CFC21_033119 or CFC21_073769 | -
amygdalin beta-glucosidase | H2O, water + Amygdalin -> Glucose + Prunasin | chloroplast | 3.2.1.117, 3.2.1.21 | CFC21_026614 or CFC21_026615 or CFC21_026618 or CFC21_033114 or CFC21_033119 or CFC21_073769 | -
L-cysteine hydrogen-sulfide-lyase (adding HCN) | Cysteine + Hydrogen cyanide <-> H+, proton + Hydrosulfide + 3-Cyano-L-alanine | chloroplast | 4.4.1.9 | Potri.002G160800 or Potri.014G086300 | -
L-asparagine hydro-lyase (3-cyanoalanine-forming) | H2O, water + 3-Cyano-L-alanine -> L-Asparagine | chloroplast | 3.5.5.4, 4.2.1.65 | Potri.004G199600 or Potri.006G207700 or Potri.009G161001 or Potri.016G074200 | -
L-asparagine amidohydrolase | H2O, water + L-Asparagine -> Ammonia + Aspartate | chloroplast | 3.5.1.1, 3.5.1.38, 3.5.5.4 | Potri.004G199600 or Potri.006G207700 or Potri.009G161001 or Potri.016G074200 or Potri.002G122900 or Potri.014G080600 or Potri.012G063400 or Potri.014G022900 | -